Pathway: Biosynthesis of various siderophores - Aeromonas hydrophila AH10
KEGG pathway ahi00975
Organism: Aeromonas hydrophila AH10 (Prokaryotes > Bacteria > other Gammaproteobacteria > Aeromonas)
Projected from a reference pathway through KEGG orthologs, so not all of it need apply to this organism.
Class: Metabolism > Biosynthesis of other secondary metabolites

## Reactions
Cadaverine + FADH2 + Oxygen <=> N-Hydroxycadaverine + FAD + H2O (R13598, EC 1.14.13.-). Catalysed by putrescine/cadaverine/1,3-diaminopropane N-hydroxylase: VU14_00730.
